Pyruvate metabolism in Thermus scotoductus SA 01
Subsystem of EMBL GEMs Thermus scotoductus SA 01, a genome-scale metabolic model of Thermus scotoductus SA 01. It holds 5 reactions and 7 genes.
The model file names no subsystems; reactions are grouped by the subsystem or pathway that their identifiers have in BiGG, VMH, KEGG or MetaCyc, so a group may be only a fragment of its pathway.

1. Acetaldehyde dehydrogenase (acetylating), EC 1.2.1.10
   Acetaldehyde + CoA + NAD+ ⇌ Acetyl-CoA + H+ + NADH  (cytosol)
   Genes: WP_015717053.1

2. Acetate kinase, EC 2.7.2.15
   Acetate + ATP ⇌ Acetyl phosphate + ADP  (cytosol)

3. Acetyl-CoA synthetase, EC 6.2.1.1
   Acetate + ATP + CoA → Acetyl-CoA + AMP + Diphosphate  (cytosol)
   Genes: WP_015716652.1 or WP_015716653.1 or WP_015716768.1 or WP_041438118.1

4. Aldose reductase (acetol)
   Acetol + H+ + NADPH → (S)-Propane-1,2-diol + NADP+  (cytosol)

5. Sodium transport out via ABC system, EC 3.6.3.15, 3.6.3.7
   ATP [cytosol] + H2O [cytosol] + Sodium [cytosol] → ADP [cytosol] + H+ [cytosol] + Phosphate [cytosol] + Sodium [extracellular space]
   Genes: WP_015717781.1 and WP_015718334.1

Genes: WP_015717053.1, WP_015716652.1, WP_015716653.1, WP_015716768.1, WP_041438118.1, WP_015717781.1, WP_015718334.1